Degradation of aromatic compounds - Halalkaliarchaeum desulfuricum
KEGG pathway hdf01220
Organism: Halalkaliarchaeum desulfuricum (Prokaryotes > Archaea > Methanobacteriota > Halalkaliarchaeum)
Projected from a reference pathway through KEGG orthologs, so not all of it need apply to this organism.
Class: Pathway map

Microorganisms are known to be capable of degrading diverse chemical substances including man-made chemicals in the environment that are mostly aromatic compounds. This diagram illustrates combination patterns of reaction modules for biodegradation of aromatic compounds, consisting of three main types of ring dihydroxylation modules, followed by meta- or ortho-cleavage modules, together with an optional preprocessing module for converting methyl group to carboxyl group on the aromatic ring.

Reactions:
* Phenol => 4-Hydroxybenzoate. 4-Hydroxybenzoate <=> Phenol + CO2 (R01238, EC 4.1.1.61). Catalysed by flavin prenyltransferase: ubiX (AArcSl_1773).
